Metabolism of xenobiotics by cytochrome P450 in Paenibacillus massiliensis 2301065 = DSM 16942
Subsystem of 1122921.3 (emmamglass/ProbioticsAndWomensHealth), a genome-scale metabolic model of Paenibacillus massiliensis 2301065 = DSM 16942. It holds 21 reactions and 10 genes.
The model file names no subsystems; reactions are grouped by the subsystem or pathway that their identifiers have in BiGG, VMH, KEGG or MetaCyc, so a group may be only a fragment of its pathway.
Identifiers like hma:pNG7278 are KEGG genes, often of other species, which seem to stand in for this genome's matching genes.

- Chloral hydrate + NADH + H+ ⇌ Trichloroethanol + H2O + NAD in the cytosol. Trichloroethanol:NAD+ oxidoreductase (EC 1.1.1.1), encoded by hma:pNG7278 or mdx:BTO20_12475 or reh:H16_B1699 or bty:Btoyo_0721 or rle:pRL100135.
- 2,3-Epoxyaflatoxin B1 + GSH ⇌ Aflatoxin B1exo-8,9-epoxide-GSH in the cytosol. glutathione-S-transferase (EC 2.5.1.18), encoded by thi:THI_2919 or hsi:BOX17_13615 or abs:AZOBR_p1130155.
- 2,2-Dichlorooxirane + GSH ⇌ 2-(S-Glutathionyl)acetyl chloride + Cl- + H+ in the cytosol. 1,1-Dichloroethylene-Epoxide:Glutathione S-(Chloroepoxyethyl)Transferase [2-(S-Glutathionyl)Acetyl-Chloride-Forming] (EC 2.5.1.18), encoded by thi:THI_2919 or hsi:BOX17_13615 or abs:AZOBR_p1130155.
- TCE + GSH ⇌ DCVG + H+ + Cl- in the cytosol. Trichloroethene:Glutathione S-(1,2-Dichlorovinyl)Transferase (EC 2.5.1.18), encoded by thi:THI_2919 or hsi:BOX17_13615 or abs:AZOBR_p1130155.
- GSH + 2-(S-Glutathionyl)acetyl chloride ⇌ 2-(S-Glutathionyl)acetyl glutathione + H+ + Cl- in the cytosol. 2-(S-Glutathionyl)Acetyl-Chloride:Glutathione 2-(S-Glutathionyl)Acetyltransferase (EC 2.5.1.18), encoded by thi:THI_2919 or hsi:BOX17_13615 or abs:AZOBR_p1130155.
- Chloroacetyl chloride + GSH ⇌ S-(2-Chloroacetyl)glutathione + H+ + Cl- in the cytosol. Chloroacetyl-Chloride:Glutathione S-Chloroacetyltransferase (EC 2.5.1.18), encoded by thi:THI_2919 or hsi:BOX17_13615 or abs:AZOBR_p1130155.
- 1-Nitronaphthalene-5,6-oxide + GSH ⇌ 1-Nitro-5-hydroxy-6-glutathionyl-5,6-dihydronaphthalene in the cytosol. 1-Nitro-5-Hydroxy-6-Glutathionyl-5,6-Dihydronaphthalene Glutathione-Lyase (Epoxide-Forming) (EC 2.5.1.18), encoded by thi:THI_2919 or hsi:BOX17_13615 or abs:AZOBR_p1130155.
- 1-Nitronaphthalene-7,8-oxide + GSH ⇌ 1-Nitro-7-hydroxy-8-glutathionyl-7,8-dihydronaphthalene in the cytosol. 1-Nitro-7-Hydroxy-8-Glutathionyl-7,8-Dihydronaphthalene Glutathione-Lyase (Epoxide-Forming) (EC 2.5.1.18), encoded by thi:THI_2919 or hsi:BOX17_13615 or abs:AZOBR_p1130155.
- Bromobenzene-2,3-oxide + GSH ⇌ 2,3-Dihydro-2-S-glutathionyl-3-hydroxy bromobenzene in the cytosol. 2,3-Dihydro-2-S-Glutathionyl-3-Hydroxy Bromobenzene Glutathione-Lyase (Epoxide-Forming) (EC 2.5.1.18), encoded by thi:THI_2919 or hsi:BOX17_13615 or abs:AZOBR_p1130155.
- Benzo[a]pyrene-cis-7,8-dihydrodiol + GSH ⇌ 7,8-Dihydro-7-hydroxy-8-S-glutathionyl-benzo[a]pyrene + H2O in the cytosol. 7,8-dihydro-7-hydroxy-8-S-glutathionyl-benzo[a]pyrene hydrolase (EC 2.5.1.18), encoded by thi:THI_2919 or hsi:BOX17_13615 or abs:AZOBR_p1130155.
- (1S,2R)-Naphthalene epoxide + GSH ⇌ (1S)-Hydroxy-(2S)-glutathionyl-1,2-dihydronaphthalene in the cytosol. (1S)-Hydroxy-(2S)-Glutathionyl-1,2-Dihydronaphthalene Glutathione-Lyase (Epoxide-Forming) (EC 2.5.1.18), encoded by thi:THI_2919 or hsi:BOX17_13615 or abs:AZOBR_p1130155.
- 2,2-Dichloroacetaldehyde + GSH ⇌ S-(2,2-Dichloro-1-hydroxy)ethyl glutathione in the cytosol. S-(2,2-Dichloro-1-Hydroxy)Ethyl-Glutathione 2,2-Dichloroacetaldehyde-Lyase (Glutathione-Forming) (EC 2.5.1.18), encoded by thi:THI_2919 or hsi:BOX17_13615 or abs:AZOBR_p1130155.
- Benzo[a]pyrene-4,5-oxide + GSH ⇌ 4,5-Dihydro-4-hydroxy-5-S-glutathionyl-benzo[a]pyrene in the cytosol. 4,5-Dihydro-4-Hydroxy-5-S-Glutathionyl-Benzo[A]Pyrene Glutathione-Lyase (Epoxide-Forming) (EC 2.5.1.18), encoded by thi:THI_2919 or hsi:BOX17_13615 or abs:AZOBR_p1130155.
- 2-Bromoacetaldehyde + GSH ⇌ HBr + S-(Formylmethyl)glutathione + H+ in the cytosol. 2-Bromoacetaldehyde:Glutathione S-(Formylmethyl)Transferase (EC 2.5.1.18), encoded by thi:THI_2919 or hsi:BOX17_13615 or abs:AZOBR_p1130155.
- 1,2-Dibromoethane + GSH ⇌ Glutathione episulfonium ion + H+ + 2 HBr in the cytosol. 1,2-Dibromoethane:Glutathione Ethylenetransferase (EC 2.5.1.18), encoded by thi:THI_2919 or hsi:BOX17_13615 or abs:AZOBR_p1130155.
- GSH + (1S,2R)-Naphthalene epoxide ⇌ (1R)-Glutathionyl-(2R)-hydroxy-1,2-dihydronaphthalene in the cytosol. (1R)-Glutathionyl-(2R)-Hydroxy-1,2-Dihydronaphthalene Glutathione-Lyase (Epoxide-Forming) (EC 2.5.1.18), encoded by thi:THI_2919 or hsi:BOX17_13615 or abs:AZOBR_p1130155.
- Bromobenzene-3,4-oxide + GSH ⇌ 3,4-Dihydro-3-hydroxy-4-S-glutathionyl bromobenzene in the cytosol. 3,4-Dihydro-3-Hydroxy-4-S-Glutathionyl Bromobenzene Glutathione-Lyase (Epoxide-Forming) (EC 2.5.1.18), encoded by thi:THI_2919 or hsi:BOX17_13615 or abs:AZOBR_p1130155.
- GSH + 1-Nitronaphthalene-5,6-oxide ⇌ 1-Nitro-5-glutathionyl-6-hydroxy-5,6-dihydronaphthalene in the cytosol. 1-Nitro-5-Glutathionyl-6-Hydroxy-5,6-Dihydronaphthalene Glutathione-Lyase (Epoxide-Forming) (EC 2.5.1.18), encoded by thi:THI_2919 or hsi:BOX17_13615 or abs:AZOBR_p1130155.
- (1R,2S)-Naphthalene epoxide + GSH ⇌ (1R)-Hydroxy-(2R)-glutathionyl-1,2-dihydronaphthalene in the cytosol. (1R)-Hydroxy-(2R)-Glutathionyl-1,2-Dihydronaphthalene Glutathione-Lyase (Epoxide-Forming) (EC 2.5.1.18), encoded by thi:THI_2919 or hsi:BOX17_13615 or abs:AZOBR_p1130155.
- GSH + 1-Nitronaphthalene-7,8-oxide ⇌ 1-Nitro-7-glutathionyl-8-hydroxy-7,8-dihydronaphthalene in the cytosol. 1-Nitro-7-Glutathionyl-8-Hydroxy-7,8-Dihydronaphthalene Glutathione-Lyase (Epoxide-Forming) (EC 2.5.1.18), encoded by thi:THI_2919 or hsi:BOX17_13615 or abs:AZOBR_p1130155.
- 1,2-Dihydronaphthalene-1,2-diol + NADP → 1,2-Naphthalenediol + NADPH + H+ in the cytosol. 1,2-Dihydronaphthalene-1,2-diol dehydrogenase (EC 1.3.1.20), encoded by ppy:PPE_00921 or ppol:X809_04420.